One subsystem of SRR9205756.asm1 (Gibbons-Lab/2021_microbiome_course_data), a genome-scale metabolic model of an organism or community that the file does not name: 3 reactions and 4 genes.
The model file names no subsystems; reactions are grouped by the subsystem or pathway that their identifiers have in BiGG, VMH, KEGG or MetaCyc, so a group may be only a fragment of its pathway.

- FMN C17H19N4O9P + H2O -> Phosphate + Riboflavin C17H20N4O6 in the cytosol. Acid phosphatase (FMN) (EC 3.1.3.102, 3.1.3.2), encoded by k141_15_7 or k141_61_303.
- GTP + 3 H2O -> 2 5 Diamino 6 hydroxy 4 5 phosphoribosylamino pyrimidine + Formate + 2 H+ + Diphosphate in the cytosol. GTP cyclohydrolase II, encoded by k141_71_7.
- 2 5 Diamino 6 hydroxy 4 5 phosphoribosylamino pyrimidine + H2O + H+ -> 5-Amino-6-(5'-phosphoribosylamino)uracil + Ammonium in the cytosol. Diaminohydroxyphosphoribosylaminopyrimidine deaminase, encoded by k141_26_235.

Genes: k141_15_7, k141_61_303, k141_26_235, k141_71_7

Subsystem: Riboflavin metabolism